2-Oxocarboxylic acid metabolism - Legionella pneumophila subsp. pneumophila Philadelphia 1 (serogroup 1)
KEGG pathway lpn01210
Organism: Legionella pneumophila subsp. pneumophila Philadelphia 1 (serogroup 1) (Prokaryotes > Bacteria > other Gammaproteobacteria > Legionella)
Genes are placed on KEGG's reference pathway by orthology. The organism may not use every step.
Class: Pathway map

Citrate cycle, first carbon oxidation, oxaloacetate => 2-oxoglutarate (module M00010, complete in this genome)
(1) Oxaloacetate + Acetyl-CoA => Citrate. Citrate + CoA <=> Acetyl-CoA + H2O + Oxaloacetate (R00351, EC 2.3.3.1, 2.3.3.5). Catalysed by citrate synthase: gltA (lpg1415); 2-methylcitrate synthase: lpg1530.
(2) Citrate => Isocitrate. Citrate <=> cis-Aconitate + H2O (R01325, EC 4.2.1.3). Catalysed by aconitate hydratase: acnA (lpg1690). Then: Isocitrate <=> cis-Aconitate + H2O (R01900, EC 4.2.1.3). Catalysed by aconitate hydratase: acnA. Alternatively: Citrate <=> Isocitrate (R01324, EC 4.2.1.3). Catalysed by aconitate hydratase: acnA.
(3) Isocitrate => 2-Oxoglutarate. Isocitrate + NADP+ <=> Oxalosuccinate + NADPH + H+ (R01899, EC 1.1.1.42). Catalysed by isocitrate dehydrogenase: icd (lpg0816). Then: Oxalosuccinate <=> 2-Oxoglutarate + CO2 (R00268, EC 1.1.1.42). Catalysed by isocitrate dehydrogenase: icd. Alternatively: Isocitrate + NADP+ <=> 2-Oxoglutarate + CO2 + NADPH + H+ (R00267, EC 1.1.1.42). Catalysed by isocitrate dehydrogenase: icd.

Further reactions
N-Acetyl-L-glutamate 5-semialdehyde => N-Acetylornithine. N-Acetylornithine + 2-Oxoglutarate <=> N-Acetyl-L-glutamate 5-semialdehyde + L-Glutamate (R02283, EC 2.6.1.11). Catalysed by acetylornithine/N-succinyldiaminopimelate aminotransferase: argD (lpg2968).
N-Acetylornithine => L-Ornithine. N-Acetylornithine + H2O <=> Acetate + L-Ornithine (R00669, EC 3.5.1.16). Catalysed by acetylornithine deacetylase: argE (lpg1164).
4-Phospho-L-aspartate => L-Aspartate 4-semialdehyde. L-Aspartate 4-semialdehyde + Orthophosphate + NADP+ <=> 4-Phospho-L-aspartate + NADPH + H+ (R02291, EC 1.2.1.11). Catalysed by aspartate-semialdehyde dehydrogenase: asd (lpg2302).
Links 2-Oxoglutarate + L-Phenylalanine and L-Glutamate + Phenylpyruvate. L-Phenylalanine + 2-Oxoglutarate <=> Phenylpyruvate + L-Glutamate (R00694, EC 2.6.1.1). Catalysed by aspartate aminotransferase: aatA (lpg0070), lpg2532.
Links 2-Oxoglutarate + L-Tyrosine and L-Glutamate + 3-(4-Hydroxyphenyl)pyruvate. L-Tyrosine + 2-Oxoglutarate <=> 3-(4-Hydroxyphenyl)pyruvate + L-Glutamate (R00734, EC 2.6.1.1). Catalysed by aspartate aminotransferase: aatA, lpg2532.
2-Oxoglutarate => Succinyl-CoA. 2 Reduced ferredoxin + Succinyl-CoA + CO2 + 2 H+ <=> 2 Oxidized ferredoxin + 2-Oxoglutarate + CoA (R01197, EC 1.2.7.11, 1.2.7.3). Catalysed by 2-oxoglutarate/2-oxoacid ferredoxin oxidoreductase subunit alpha: lpg0947; 2-oxoglutarate/2-oxoacid ferredoxin oxidoreductase subunit beta: korB (lpg0948).
2-Oxoglutarate => Succinyl-CoA. 2-Oxoglutarate + CoA + NAD+ <=> Succinyl-CoA + CO2 + NADH + H+ (R08549, EC 1.2.1.105). Catalysed by 2-oxoglutarate dehydrogenase E1 component: sucA (lpg0532); dihydrolipoyl dehydrogenase: lpdA (lpg1502); 2-oxoglutarate dehydrogenase E2 component (dihydrolipoamide succinyltransferase): sucB (lpg0533).
2-Oxoadipate => Glutaryl-CoA. 2-Oxoadipate + CoA + NAD+ <=> Glutaryl-CoA + CO2 + NADH + H+ (R01933, EC 1.2.1.-). Catalysed by dihydrolipoyl dehydrogenase: lpdA; 2-oxoglutarate dehydrogenase E2 component (dihydrolipoamide succinyltransferase): sucB.
Pyruvate => Acetyl-CoA. Pyruvate + CoA + NAD+ <=> Acetyl-CoA + CO2 + NADH + H+ (R00209, EC 1.2.1.104). Catalysed by pyruvate dehydrogenase E1 component: aceE (lpg1504); dihydrolipoyl dehydrogenase: lpdA; pyruvate dehydrogenase E2 component (dihydrolipoyllysine-residue acetyltransferase): aceF (lpg1503).
Pyruvate => Acetyl-CoA. 2 Reduced ferredoxin + Acetyl-CoA + CO2 + 2 H+ <=> 2 Oxidized ferredoxin + Pyruvate + CoA (R01196, EC 1.2.7.11). Catalysed by 2-oxoglutarate/2-oxoacid ferredoxin oxidoreductase subunit alpha: lpg0947; 2-oxoglutarate/2-oxoacid ferredoxin oxidoreductase subunit beta: korB.
3-Methyl-2-oxobutanoic acid => 2-Methylpropanoyl-CoA. 3-Methyl-2-oxobutanoic acid + CoA + NAD+ <=> 2-Methylpropanoyl-CoA + CO2 + NADH + H+ (R01210, EC 1.2.1.25). Catalysed by 2-oxoisovalerate dehydrogenase E1 component subunit alpha: lpg1558; 2-oxoisovalerate dehydrogenase E1 component subunit beta: lpg1559; dihydrolipoyl dehydrogenase: lpdA; 2-oxoisovalerate dehydrogenase E2 component (dihydrolipoyl transacylase): lpg1560; 2-oxoisovalerate dehydrogenase E1 component: lpg2581.
(S)-3-Methyl-2-oxopentanoic acid => (S)-2-Methylbutanoyl-CoA. (S)-3-Methyl-2-oxopentanoic acid + CoA + NAD+ <=> (S)-2-Methylbutanoyl-CoA + CO2 + NADH + H+ (R03171, EC 1.2.1.25). Catalysed by 2-oxoisovalerate dehydrogenase E1 component subunit alpha: lpg1558; 2-oxoisovalerate dehydrogenase E1 component subunit beta: lpg1559; dihydrolipoyl dehydrogenase: lpdA; 2-oxoisovalerate dehydrogenase E2 component (dihydrolipoyl transacylase): lpg1560; 2-oxoisovalerate dehydrogenase E1 component: lpg2581.
Oxaloacetate <=> L-Aspartate. L-Aspartate + 2-Oxoglutarate <=> Oxaloacetate + L-Glutamate (R00355, EC 2.6.1.1). Catalysed by aspartate aminotransferase: aatA, lpg2532.
4-Methyl-2-oxopentanoate => 3-Methylbutanoyl-CoA. 4-Methyl-2-oxopentanoate + CoA + NAD+ <=> 3-Methylbutanoyl-CoA + CO2 + NADH + H+ (R01651, EC 1.2.1.25). Catalysed by 2-oxoisovalerate dehydrogenase E1 component subunit alpha: lpg1558; 2-oxoisovalerate dehydrogenase E1 component subunit beta: lpg1559; dihydrolipoyl dehydrogenase: lpdA; 2-oxoisovalerate dehydrogenase E2 component (dihydrolipoyl transacylase): lpg1560; 2-oxoisovalerate dehydrogenase E1 component: lpg2581.

Modules complete in this genome
Citrate cycle, first carbon oxidation, oxaloacetate => 2-oxoglutarate (M00010)
Citrate cycle, second carbon oxidation, 2-oxoglutarate => oxaloacetate (M00011)
Pyruvate oxidation, pyruvate => acetyl-CoA (M00307)
